Organism: Bos taurus
Category: Metabolite Pathway / Metabolic
Propagated by homology from SMP0025714

Summary:
A triglyceride (TG, triacylglycerol, TAG, or triacylglyceride) is an ester derived from glycerol and three fatty acids. Triglycerides are the main constituents of body fat in humans and other animals, as well as vegetable fat. They are also present in the blood to enable the bidirectional transference of adipose fat and blood glucose from the liver, and are a major component of human skin oils. (Wikipedia) De novo biosynthesis of triglycerides is also known as the phosphatidic acid pathway, and it is mainly associated with the liver and adipose tissue. All membrane-localized enzymes are coloured dark green in the image. First, dihydroxyacetone phosphate (or glycerone phosphate) from glycolysis is used by the cytosolic enzyme glycerol-3-phosphate dehydrogenase [NAD(+)] to synthesize sn-glycerol 3-phosphate. Second, the mitochondrial outer membrane enzyme glycerol-3-phosphate acyltransferase esterifies an acyl-group to the sn-1 position of sn-glycerol 3-phosphate to form 1-acyl-sn-glycerol 3-phosphate (lysophosphatidic acid or LPA). The next three steps are localized to the endoplasmic reticulum membrane. The enzyme 1-acyl-sn-glycerol-3-phosphate acyltransferase converts LPA into phosphatidic acid (1,2-diacyl-sn-glycerol 3-phosphate) by esterifying an acyl-group to the sn-2 position of the glycerol backbone. Next, magnesium-dependent phosphatidate phosphatase catalyzes the conversion of phosphatidic acid into diacylglycerol. Last, the enzyme diacylglycerol O-acyltransferase synthesizes triacylglycerol from diacylglycerol and a fatty acyl-CoA.

Reactions among these elements:
1. Dihydroxyacetone phosphate + NADH => Glycerol 3-phosphate + NAD; catalyst: Glycerol-3-phosphate dehydrogenase [NAD(+)], cytoplasmic (GPD1)
2. α-Linolenoyl-CoA + Glycerol 3-phosphate => Coenzyme A + LysoPA(18:3(9Z,12Z,15Z)/0:0); catalyst: Glycerol-3-phosphate acyltransferase (GNPAT)
3. LysoPA(18:3(9Z,12Z,15Z)/0:0) + Arachidonyl-CoA => Coenzyme A + PA(18:3(9Z,12Z,15Z)/20:4(5Z,8Z,11Z,14Z)); catalyst: 1-Acyl-sn-glycerol-3-phosphate acyltransferase (AGPAT1)
4. PA(18:3(9Z,12Z,15Z)/20:4(5Z,8Z,11Z,14Z)) + Water => DG(18:3(9Z,12Z,15Z)/20:4(5Z,8Z,11Z,14Z)/0:0) + Phosphate; catalyst: Phosphatidate phosphatase
5. DG(18:3(9Z,12Z,15Z)/20:4(5Z,8Z,11Z,14Z)/0:0) + Stearidonoyl-CoA => TG(18:3(9Z,12Z,15Z)/20:4(5Z,8Z,11Z,14Z)/18:4(6Z,9Z,12Z,15Z)) + Coenzyme A; catalyst: Diacylglycerol O-acyltransferase

Proteins:
Glycerol-3-phosphate dehydrogenase [NAD(+)], cytoplasmic (GPD1, Q5EA88)

Metabolites:
Arachidonyl-CoA; Coenzyme A; DG(18:3(9Z,12Z,15Z)/20:4(5Z,8Z,11Z,14Z)/0:0); Dihydroxyacetone phosphate; Glycerol 3-phosphate; Hydrogen Ion; LysoPA(18:3(9Z,12Z,15Z)/0:0); NAD; NADH; PA(18:3(9Z,12Z,15Z)/20:4(5Z,8Z,11Z,14Z)); Phosphate; Stearidonoyl-CoA; TG(18:3(9Z,12Z,15Z)/20:4(5Z,8Z,11Z,14Z)/18:4(6Z,9Z,12Z,15Z)); Water; α-Linolenoyl-CoA

References:
PMID 16305752, PMID 16276094, PMID 11860120, PMID 19393038, PMID 11827942, PMID 12077321

Pathway: De Novo Triacylglycerol Biosynthesis TG(18:3(9Z,12Z,15Z)/20:4(5Z,8Z,11Z,14Z)/18:4(6Z,9Z,12Z,15Z)) (SMP0157919)